Metabolic pathways - Rhodococcus koreensis (part 7 of 12)
KEGG pathway rko01100
Organism: Rhodococcus koreensis (Prokaryotes > Bacteria > Actinomycetota > Rhodococcus)
Projected from a reference pathway through KEGG orthologs, so not all of it need apply to this organism.

Isoleucine biosynthesis, pyruvate => 2-oxobutanoate (module M00535, partly present)
Step 4: D-erythro-3-Methylmalate <=> 2-Oxobutanoate. 2-Oxobutanoate + CO2 + NADH + H+ <=> D-erythro-3-Methylmalate + NAD+ (R00994, EC 1.1.1.85). Catalysed by 3-isopropylmalate dehydrogenase: JWS14_05130, JWS14_24630, JWS14_35195, JWS14_40850.

Benzoate degradation, cyclohexanecarboxylic acid =>pimeloyl-CoA (module M00540, partly present)
Step 1: Cyclohexane-1-carboxylate <=> Cyclohexane-1-carbonyl-CoA. Reaction R05620. No gene is listed for this step.
Step 2: Cyclohexane-1-carbonyl-CoA <=> Cyclohex-1-ene-1-carbonyl-CoA. Cyclohexane-1-carbonyl-CoA + Acceptor <=> Cyclohex-1-ene-1-carbonyl-CoA + Reduced acceptor (R05619, EC 1.3.-.-). Catalysed by cyclohexanecarboxyl-CoA dehydrogenase: JWS14_14065.
Step 3: Cyclohex-1-ene-1-carbonyl-CoA <=> 2-Hydroxycyclohexane-1-carbonyl-CoA. Reaction R05600. No gene is listed for this step.
Step 4: 2-Hydroxycyclohexane-1-carbonyl-CoA <=> 2-Oxocyclohexane-1-carbonyl-CoA. 2-Hydroxycyclohexane-1-carbonyl-CoA + NAD+ <=> 2-Oxocyclohexane-1-carbonyl-CoA + NADH + H+ (R05582, EC 1.1.1.-). Catalysed by 2-hydroxycyclohexanecarboxyl-CoA dehydrogenase: JWS14_00345, JWS14_13750, JWS14_14480, JWS14_14660, JWS14_47430.
Step 5: 2-Oxocyclohexane-1-carbonyl-CoA <=> Pimeloyl-CoA. 2-Oxocyclohexane-1-carbonyl-CoA + H2O <=> Pimeloyl-CoA (R05592, EC 3.1.2.-). Catalysed by 2-ketocyclohexanecarboxyl-CoA hydrolase: JWS14_14390.

Thiamine salvage pathway, HMP/HET => TMP (module M00899, partly present)
Step 1: 5-(2-Hydroxyethyl)-4-methylthiazole <=> 4-Methyl-5-(2-phosphooxyethyl)thiazole. Reaction R04448. No gene is listed for this step.
Step 2: New starting compound: 4-Amino-5-hydroxymethyl-2-methylpyrimidine <=> 4-Amino-2-methyl-5-(phosphooxymethyl)pyrimidine. ATP + 4-Amino-5-hydroxymethyl-2-methylpyrimidine <=> ADP + 4-Amino-2-methyl-5-(phosphooxymethyl)pyrimidine (R03471, EC 2.7.1.49). Catalysed by hydroxymethylpyrimidine/phosphomethylpyrimidine kinase: thiD.
Step 3: 4-Amino-2-methyl-5-(phosphooxymethyl)pyrimidine <=> 4-Amino-5-hydroxymethyl-2-methylpyrimidine diphosphate. Reaction R04509 (thiD), as in step 7 of module M00895.
Step 4: 4-Amino-5-hydroxymethyl-2-methylpyrimidine diphosphate + 4-Methyl-5-(2-phosphooxyethyl)thiazole <=> Thiamin monophosphate. 4-Amino-5-hydroxymethyl-2-methylpyrimidine diphosphate + 4-Methyl-5-(2-phosphooxyethyl)thiazole <=> Diphosphate + Thiamin monophosphate (R03223, EC 2.5.1.3). Catalysed by thiamine-phosphate pyrophosphorylase: JWS14_11445.

Polyamine biosynthesis, arginine => agmatine => putrescine => spermidine (module M00133, partly present)
Step 1: L-Arginine <=> Agmatine. L-Arginine <=> Agmatine + CO2 (R00566, EC 4.1.1.19). Catalysed by arginine decarboxylase: JWS14_48580.
Step 2: Agmatine <=> Putrescine. Reaction R01157. No gene is listed for this step.
Step 3: New starting compound: S-Adenosyl-L-methionine <=> S-Adenosylmethioninamine. Reaction R00178. No gene is listed for this step.
Step 4: S-Adenosylmethioninamine + Putrescine <=> Spermidine. S-Adenosylmethioninamine + Putrescine <=> 5'-Methylthioadenosine + Spermidine (R01920, EC 2.5.1.16). Catalysed by spermidine synthase: JWS14_12055.

GABA biosynthesis, eukaryotes, putrescine => GABA (module M00135, partly present)
Step 1: Putrescine <=> N-Acetylputrescine. Reaction R01156. No gene is listed for this step.
Step 2: N-Acetylputrescine <=> N4-Acetylaminobutanal. N-Acetylputrescine + H2O + Oxygen <=> N4-Acetylaminobutanal + Ammonia + Hydrogen peroxide (R04025, EC 1.4.3.4). Catalysed by monoamine oxidase: JWS14_08970, JWS14_31245.
Step 3: N4-Acetylaminobutanal <=> 4-Acetamidobutanoate. N4-Acetylaminobutanal + NAD+ + H2O <=> 4-Acetamidobutanoate + NADH + H+ (R05050, EC 1.2.1.3). Catalysed by aldehyde dehydrogenase (NAD+): JWS14_00300, JWS14_03985, JWS14_08980, JWS14_10805, JWS14_14580, JWS14_16015, JWS14_16080, JWS14_16220, JWS14_16645, JWS14_20740, JWS14_25025, JWS14_25710, JWS14_25755, JWS14_28405, JWS14_38960, JWS14_41485, JWS14_41660, JWS14_42060, JWS14_44075, JWS14_44210, JWS14_44425.
Step 4: 4-Acetamidobutanoate <=> 4-Aminobutanoate. Reaction R01987. No gene is listed for this step.

Toluene degradation, toluene => benzoate (module M00538, partly present)
Step 1: Toluene <=> Benzyl alcohol. Benzyl alcohol + 2 Oxidized ferredoxin + H2O <=> Toluene + Oxygen + 2 Reduced ferredoxin + 2 H+ (R02550, EC 1.14.13.-). Catalysed by toluene monooxygenase system protein A: JWS14_48075; toluene monooxygenase system protein B: JWS14_48080; toluene monooxygenase system ferredoxin subunit: JWS14_48095; toluene monooxygenase system protein D: JWS14_48085; toluene monooxygenase system protein E: JWS14_48090.
Step 2: Benzyl alcohol <=> Benzaldehyde. Benzyl alcohol + NAD+ <=> Benzaldehyde + NADH + H+ (R01763, EC 1.1.1.90). Catalysed by aryl-alcohol dehydrogenase: JWS14_00690, JWS14_14095, JWS14_14575, JWS14_26945, JWS14_40050.
Step 3: Benzaldehyde <=> Benzoate. Reaction R01419. No gene is listed for this step.

Glycogen degradation, glycogen => glucose-6P (module M00855, partly present)
Step 1: Starch <=> D-Glucose 1-phosphate. Starch + Orthophosphate <=> Amylose + D-Glucose 1-phosphate (R02111, EC 2.4.1.1). Catalysed by glycogen phosphorylase: glgP (JWS14_07445); 4-alpha-glucanotransferase: malQ (JWS14_26735).
Step 2: D-Glucose 1-phosphate <=> D-Glucose 6-phosphate (R08639, EC 5.4.2.2). Catalysed by phosphoglucomutase: JWS14_34815.

Zeaxanthin biosynthesis, lycopene => beta-carotene => zeaxanthin (module M01045, partly present)
Step 1: Lycopene <=> gamma-Carotene (R05341, EC 5.5.1.19). Catalysed by lycopene beta-cyclase: JWS14_37730.
Step 2: gamma-Carotene <=> beta-Carotene (R03824, EC 5.5.1.19). Catalysed by lycopene beta-cyclase: JWS14_37730.
Step 3: beta-Carotene => beta-Cryptoxanthin. Reaction R07558. No gene is listed for this step.
Step 4: beta-Cryptoxanthin => Zeaxanthin. Reaction R07559. No gene is listed for this step.

Further reactions
- (25R)-3alpha,7alpha,12alpha-Trihydroxy-5beta-cholestan-26-oyl-CoA <=> (25S)-3alpha,7alpha,12alpha-Trihydroxy-5beta-cholestan-26-oyl-CoA (R08734, EC 5.1.99.4). Catalysed by alpha-methylacyl-CoA racemase: JWS14_02650, JWS14_03725, JWS14_14460, JWS14_14640, JWS14_15815, JWS14_16185, JWS14_18925, JWS14_30480, JWS14_42080, JWS14_43085, JWS14_43620, JWS14_47460.
- (25R)-3alpha,7alpha-Dihydroxy-5beta-cholestanoyl-CoA <=> (25S)-3alpha,7alpha-Dihydroxy-5beta-cholestanoyl-CoA (R08739, EC 5.1.99.4). Catalysed by alpha-methylacyl-CoA racemase: JWS14_02650, JWS14_03725, JWS14_14460, JWS14_14640, JWS14_15815, JWS14_16185, JWS14_18925, JWS14_30480, JWS14_42080, JWS14_43085, JWS14_43620, JWS14_47460.
- Obtusifoliol <=> 4alpha-Methyl-5alpha-ergosta-8,14,24(28)-trien-3beta-ol. Obtusifoliol + 3 [Reduced NADPH---hemoprotein reductase] + 3 Oxygen <=> 4alpha-Methyl-5alpha-ergosta-8,14,24(28)-trien-3beta-ol + Formate + 3 [Oxidized NADPH---hemoprotein reductase] + 4 H2O (R05731, EC 1.14.14.154). Catalysed by sterol 14alpha-demethylase: JWS14_25880.
- 3-Oxopropanoate <=> 3-Hydroxypropanoate. 3-Hydroxypropanoate + NADP+ <=> 3-Oxopropanoate + NADPH + H+ (R09289, EC 1.1.1.-). Catalysed by 3-hydroxypropanoate dehydrogenase: JWS14_20395, JWS14_47940.
- 3-Hydroxypropionyl-CoA <=> Propenoyl-CoA. 3-Hydroxypropionyl-CoA <=> Propenoyl-CoA + H2O (R03045, EC 4.2.1.116, 4.2.1.17). Catalysed by enoyl-CoA hydratase: JWS14_07885, JWS14_22360, JWS14_24710, JWS14_24995, JWS14_35010, JWS14_38870; 3-hydroxyacyl-CoA dehydrogenase / enoyl-CoA hydratase / 3-hydroxybutyryl-CoA epimerase: JWS14_22910, JWS14_43825; 3-hydroxypropionyl-coenzyme A dehydratase: JWS14_47335.
- Propenoyl-CoA <=> Propanoyl-CoA. Propanoyl-CoA + NADP+ <=> Propenoyl-CoA + NADPH + H+ (R00919, EC 1.3.1.-). Catalysed by acrylyl-CoA reductase (NADPH): JWS14_13965.
- 2-Methylfumaryl-CoA <=> 3-Methylfumaryl-CoA (R09283, EC 5.4.1.3). Catalysed by 2-methylfumaryl-CoA isomerase: JWS14_15115.
- 3-Methylfumaryl-CoA <=> (3S)-Citramalyl-CoA. 3-Methylfumaryl-CoA + H2O <=> (3S)-Citramalyl-CoA (R09282, EC 4.2.1.153). Catalysed by 3-methylfumaryl-CoA hydratase: JWS14_41695.
- Lanosterol <=> 4,4-Dimethyl-5alpha-cholesta-8,14,24-trien-3beta-ol. Lanosterol + 3 [Reduced NADPH---hemoprotein reductase] + 3 Oxygen <=> 4,4-Dimethyl-5alpha-cholesta-8,14,24-trien-3beta-ol + Formate + 3 [Oxidized NADPH---hemoprotein reductase] + 4 H2O (R05640, EC 1.14.14.154). Catalysed by sterol 14alpha-demethylase: JWS14_25880.
- OPC8-CoA <=> trans-2-Enoyl-OPC8-CoA. OPC8-CoA + FAD <=> trans-2-Enoyl-OPC8-CoA + FADH2 (R07888, EC 1.3.3.6). Catalysed by acyl-CoA oxidase: JWS14_10450.
- 3-Oxo-OPC8-CoA <=> OPC6-CoA. OPC6-CoA + Acetyl-CoA <=> CoA + 3-Oxo-OPC8-CoA (R07891, EC 2.3.1.16). Catalysed by acetyl-CoA acyltransferase: JWS14_16260, JWS14_25325, JWS14_25915, JWS14_31810, JWS14_38930, JWS14_44380, JWS14_02715, JWS14_11955, JWS14_13775, JWS14_14495, JWS14_16285, JWS14_17960, JWS14_21630, JWS14_30365, JWS14_36935, JWS14_43115, JWS14_43625, JWS14_44165, JWS14_46470.
- OPC6-CoA <=> trans-2-Enoyl-OPC6-CoA. OPC6-CoA + FAD <=> trans-2-Enoyl-OPC6-CoA + FADH2 (R07892, EC 1.3.3.6). Catalysed by acyl-CoA oxidase: JWS14_10450.
- 3-Oxo-OPC6-CoA <=> OPC4-CoA. OPC4-CoA + Acetyl-CoA <=> CoA + 3-Oxo-OPC6-CoA (R07895, EC 2.3.1.16). Catalysed by acetyl-CoA acyltransferase: JWS14_16260, JWS14_25325, JWS14_25915, JWS14_31810, JWS14_38930, JWS14_44380, JWS14_02715, JWS14_11955, JWS14_13775, JWS14_14495, JWS14_16285, JWS14_17960, JWS14_21630, JWS14_30365, JWS14_36935, JWS14_43115, JWS14_43625, JWS14_44165, JWS14_46470.
- OPC4-CoA <=> trans-2-Enoyl-OPC4-CoA. OPC4-CoA + FAD <=> trans-2-Enoyl-OPC4-CoA + FADH2 (R07896, EC 1.3.3.6). Catalysed by acyl-CoA oxidase: JWS14_10450.
- 3-Oxo-OPC4-CoA <=> (+)-7-Isojasmonic acid CoA. (+)-7-Isojasmonic acid CoA + Acetyl-CoA <=> CoA + 3-Oxo-OPC4-CoA (R07899, EC 2.3.1.16). Catalysed by acetyl-CoA acyltransferase: JWS14_16260, JWS14_25325, JWS14_25915, JWS14_31810, JWS14_38930, JWS14_44380, JWS14_02715, JWS14_11955, JWS14_13775, JWS14_14495, JWS14_16285, JWS14_17960, JWS14_21630, JWS14_30365, JWS14_36935, JWS14_43115, JWS14_43625, JWS14_44165, JWS14_46470.
- Acetoacetyl-CoA <=> (R)-3-Hydroxybutanoyl-CoA. (R)-3-Hydroxybutanoyl-CoA + NADP+ <=> Acetoacetyl-CoA + NADPH + H+ (R01977, EC 1.1.1.36). Catalysed by acetoacetyl-CoA reductase: JWS14_12725.
- Crotonoyl-CoA <=> (2S)-Ethylmalonyl-CoA. (2S)-Ethylmalonyl-CoA + NADP+ <=> Crotonoyl-CoA + CO2 + NADPH + H+ (R09291, EC 1.3.1.85). Catalysed by crotonyl-CoA carboxylase/reductase: ccrA (JWS14_45090), ccrA (JWS14_48900).
- (2S)-Ethylmalonyl-CoA <=> (2R)-Ethylmalonyl-CoA (R09979, EC 5.1.99.1). Catalysed by methylmalonyl-CoA/ethylmalonyl-CoA epimerase: mce.
- 2-Oxoglutarate <=> L-Glutamate. L-Glutamate + NADP+ + H2O <=> 2-Oxoglutarate + Ammonia + NADPH + H+ (R00248, EC 1.4.1.13, 1.4.1.3, 1.4.1.4). Catalysed by glutamate dehydrogenase (NAD(P)+): JWS14_03980, JWS14_29085, JWS14_42795; glutamate dehydrogenase (NADP+): gdhA (JWS14_07220), gdhA (JWS14_18425); glutamate synthase (NADPH) large chain: gltB (JWS14_05250), JWS14_09110, gltB (JWS14_20050); glutamate synthase (NADPH) small chain: JWS14_05245, JWS14_20055.
- D-Erythrose 4-phosphate + Glycerone phosphate <=> Sedoheptulose 1,7-bisphosphate. Sedoheptulose 1,7-bisphosphate <=> Glycerone phosphate + D-Erythrose 4-phosphate (R01829, EC 4.1.2.13). Catalysed by fructose-bisphosphate aldolase, class II: fbaA.
- 5'-Methylthioadenosine <=> 5-Methylthio-D-ribose. 5'-Methylthioadenosine + H2O <=> Adenine + 5-Methylthio-D-ribose (R01401, EC 3.2.2.9). Catalysed by adenosylhomocysteine nucleosidase: JWS14_34915.
- 5'-Methylthioadenosine <=> S-Methyl-5-thio-D-ribose 1-phosphate. 5'-Methylthioadenosine + Orthophosphate <=> Adenine + S-Methyl-5-thio-D-ribose 1-phosphate (R01402, EC 2.4.2.28). Catalysed by 5'-methylthioadenosine phosphorylase: JWS14_13520, JWS14_23130; purine-nucleoside/S-methyl-5'-thioadenosine phosphorylase / adenosine deaminase: pgeF.
- Cobalt-sirohydrochlorin <=> Cobalt-factor III. Cobalt-sirohydrochlorin + S-Adenosyl-L-methionine <=> Cobalt-factor III + S-Adenosyl-L-homocysteine (R05808, EC 2.1.1.151). Catalysed by precorrin-2 C20-methyltransferase / precorrin-3B C17-methyltransferase: JWS14_01535.
- Cobalt-precorrin 4 <=> Cobalt-precorrin 5A. Cobalt-precorrin 4 + S-Adenosyl-L-methionine <=> Cobalt-precorrin 5A + S-Adenosyl-L-homocysteine (R05810, EC 2.1.1.271). Catalysed by precorrin-4/cobalt-precorrin-4 C11-methyltransferase: cobM.
- Cobalt-precorrin 5A <=> Cobalt-precorrin 5B. Cobalt-precorrin 5A + H2O <=> Cobalt-precorrin 5B + Acetaldehyde (R07772, EC 3.7.1.12). Catalysed by cobalt-precorrin 5A hydrolase: JWS14_35805.
- Cobalt-precorrin 6 <=> Cobalt-dihydro-precorrin 6. Cobalt-precorrin 6 + NADH + H+ <=> Cobalt-dihydro-precorrin 6 + NAD+ (R05812, EC 1.3.1.106). Catalysed by precorrin-6A/cobalt-precorrin-6A reductase: JWS14_04340.
- Cobalt-dihydro-precorrin 6 <=> Cobalt-precorrin 7. Cobalt-dihydro-precorrin 6 + S-Adenosyl-L-methionine <=> Cobalt-precorrin 7 + S-Adenosyl-L-homocysteine + CO2 (R07774, EC 2.1.1.196). Catalysed by precorrin-6B C5,15-methyltransferase / cobalt-precorrin-6B C5,C15-methyltransferase: cbiE.
- Cobalt-precorrin 7 <=> Cobalt-precorrin 8. Cobalt-precorrin 7 + S-Adenosyl-L-methionine <=> Cobalt-precorrin 8 + S-Adenosyl-L-homocysteine (R07775, EC 2.1.1.289). Catalysed by precorrin-6B C5,15-methyltransferase / cobalt-precorrin-6B C5,C15-methyltransferase: cbiE.
- Cobalt-precorrin 8 <=> Cobyrinate (R05814, EC 5.4.99.60). Catalysed by precorrin-8X/cobalt-precorrin-8 methylmutase: JWS14_01530.
- Cobyrinate <=> Cob(II)yrinate a,c diamide. Cobyrinate + 2 L-Glutamine + 2 ATP + 2 H2O <=> Cob(II)yrinate a,c diamide + 2 L-Glutamate + 2 ADP + 2 Orthophosphate (R05815, EC 6.3.5.11). Catalysed by cobyrinic acid a,c-diamide synthase: JWS14_35800.
- Dolichyl phosphate D-mannose + [Protein]-L-serine <=> (Man)1 (Ser/Thr)1. Dolichyl phosphate D-mannose + [Protein]-L-serine <=> Dolichyl phosphate + G13027 (R07620, EC 2.4.1.109). Catalysed by dolichyl-phosphate-mannose-protein mannosyltransferase: JWS14_30985.
- L-2-Aminoadipate 6-semialdehyde <=> L-2-Aminoadipate (R13037). Catalysed by L-aminoadipate-semialdehyde dehydrogenase: JWS14_34145.
- L-2-Aminoadipate <=> 2-Oxoadipate. L-2-Aminoadipate + 2-Oxoglutarate <=> 2-Oxoadipate + L-Glutamate (R01939, EC 2.6.1.39). Catalysed by 2-aminoadipate transaminase: JWS14_34080.
- Hydroxypyruvate <=> D-Glycerate. D-Glycerate + NAD+ <=> Hydroxypyruvate + NADH + H+ (R01388, EC 1.1.1.26). Catalysed by glyoxylate reductase: JWS14_27180.
- D-Glycerate <=> 2-Phospho-D-glycerate. D-Glycerate + ATP <=> 2-Phospho-D-glycerate + ADP (R08572, EC 2.7.1.165). Catalysed by glycerate 2-kinase: JWS14_05925, JWS14_13495, JWS14_15675.
- UDP-N-acetyl-alpha-D-glucosamine <=> UDP-3-O-(3-hydroxytetradecanoyl)-N-acetylglucosamine. (3R)-3-Hydroxytetradecanoyl-[acyl-carrier protein] + UDP-N-acetyl-alpha-D-glucosamine <=> Acyl-carrier protein + UDP-3-O-(3-hydroxytetradecanoyl)-N-acetylglucosamine (R04567, EC 2.3.1.129). Catalysed by UDP-N-acetylglucosamine acyltransferase: JWS14_22390.
- 2-Phosphoglycolate <=> Glycolate. 2-Phosphoglycolate + H2O <=> Glycolate + Orthophosphate (R01334, EC 3.1.3.18). Catalysed by phosphoglycolate phosphatase: JWS14_06145, JWS14_29360.
- Glycolate + Oxygen <=> Glyoxylate + Hydrogen peroxide (R00475, EC 1.1.3.15). Catalysed by glycolate dehydrogenase FAD-linked subunit: JWS14_08170, JWS14_17615, JWS14_19265.
- Glyoxylate + L-Glutamate <=> 2-Oxoglutarate + Glycine. Glycine + 2-Oxoglutarate <=> Glyoxylate + L-Glutamate (R00372, EC 2.6.1.-). Catalysed by 2-aminoadipate transaminase: JWS14_34080.
- Glyoxylate <=> Glycine. L-Alanine + Glyoxylate <=> Pyruvate + Glycine (R00369, EC 2.6.1.-). Catalysed by 2-aminoadipate transaminase: JWS14_34080.
- 3-Ketoglutaryl-[acp] methyl ester <=> 3-Hydroxyglutaryl-[acp] methyl ester. 3-Ketoglutaryl-[acp] methyl ester + NADPH + H+ <=> 3-Hydroxyglutaryl-[acp] methyl ester + NADP+ (R10116, EC 1.1.1.100). Catalysed by 3-oxoacyl-[acyl-carrier protein] reductase: JWS14_00290, fabG, JWS14_02710, JWS14_02720, JWS14_08295, JWS14_08765, JWS14_10845, JWS14_12160, JWS14_14305, JWS14_14980, JWS14_17030, JWS14_17710, JWS14_18440, JWS14_19005, JWS14_24195, JWS14_27070, JWS14_28490, JWS14_29430, JWS14_38840, JWS14_40220, JWS14_42115, JWS14_42390, JWS14_43850, JWS14_44160, JWS14_44795, JWS14_45010, JWS14_45970, JWS14_46055, JWS14_46125.
- 3-Ketopimeloyl-[acp] methyl ester <=> 3-Hydroxypimeloyl-[acp] methyl ester. 3-Ketopimeloyl-[acp] methyl ester + NADPH + H+ <=> 3-Hydroxypimeloyl-[acp] methyl ester + NADP+ (R10120, EC 1.1.1.100). Catalysed by 3-oxoacyl-[acyl-carrier protein] reductase: JWS14_00290, fabG, JWS14_02710, JWS14_02720, JWS14_08295, JWS14_08765, JWS14_10845, JWS14_12160, JWS14_14305, JWS14_14980, JWS14_17030, JWS14_17710, JWS14_18440, JWS14_19005, JWS14_24195, JWS14_27070, JWS14_28490, JWS14_29430, JWS14_38840, JWS14_40220, JWS14_42115, JWS14_42390, JWS14_43850, JWS14_44160, JWS14_44795, JWS14_45010, JWS14_45970, JWS14_46055, JWS14_46125.
- 2-Polyprenyl-6-hydroxyphenol <=> 2-Polyprenyl-6-methoxyphenol. 2-Polyprenyl-6-hydroxyphenol + S-Adenosyl-L-methionine <=> 2-Polyprenyl-6-methoxyphenol + S-Adenosyl-L-homocysteine (R08769, EC 2.1.1.222). Catalysed by 2-polyprenyl-6-hydroxyphenyl methylase / 3-demethylubiquinone-9 3-methyltransferase: ubiG (JWS14_28040).
- 2-Methoxy-6-all-trans-polyprenyl-1,4-benzoquinol <=> 5-Methoxy-2-methyl-3-(all-trans-polyprenyl)benzene-1,4-diol. S-Adenosyl-L-methionine + 2-Methoxy-6-all-trans-polyprenyl-1,4-benzoquinol <=> S-Adenosyl-L-homocysteine + 5-Methoxy-2-methyl-3-(all-trans-polyprenyl)benzene-1,4-diol (R09737, EC 2.1.1.201). Catalysed by demethylmenaquinone methyltransferase / 2-methoxy-6-polyprenyl-1,4-benzoquinol methylase: JWS14_10190.
- 3-Demethylubiquinol <=> Ubiquinol. S-Adenosyl-L-methionine + 3-Demethylubiquinol <=> S-Adenosyl-L-homocysteine + Ubiquinol (R12657, EC 2.1.1.64). Catalysed by 2-polyprenyl-6-hydroxyphenyl methylase / 3-demethylubiquinone-9 3-methyltransferase: ubiG.
- UDP-glucose <=> UDP-glucuronate. UDP-glucose + H2O + 2 NAD+ <=> UDP-glucuronate + 2 NADH + 2 H+ (R00286, EC 1.1.1.22). Catalysed by UDPglucose 6-dehydrogenase: JWS14_29855, JWS14_29915, JWS14_49295.
- Xylitol <=> D-Xylulose. Xylitol + NAD+ <=> D-Xylulose + NADH + H+ (R01896, EC 1.1.1.14). Catalysed by L-iditol 2-dehydrogenase: JWS14_14780.
- D-Xylulose <=> D-Xylulose 5-phosphate. ATP + D-Xylulose <=> ADP + D-Xylulose 5-phosphate (R01639, EC 2.7.1.17). Catalysed by xylulokinase: xylB (JWS14_14795), JWS14_29135, xylB (JWS14_29355).
- 4-Methylbenzyl alcohol <=> p-Tolualdehyde. 4-Methylbenzyl alcohol + NAD+ <=> p-Tolualdehyde + NADH + H+ (R05282, EC 1.1.1.90). Catalysed by aryl-alcohol dehydrogenase: JWS14_00690, JWS14_14095, JWS14_14575, JWS14_26945, JWS14_40050.
- 2-Methylbenzyl alcohol <=> 2-Methylbenzaldehyde. 2-Methylbenzyl alcohol + NAD+ <=> 2-Methylbenzaldehyde + NADH + H+ (R05348, EC 1.1.1.90). Catalysed by aryl-alcohol dehydrogenase: JWS14_00690, JWS14_14095, JWS14_14575, JWS14_26945, JWS14_40050.
- 3-Methylbenzyl alcohol <=> 3-Methylbenzaldehyde. 3-Methylbenzyl alcohol + NAD+ <=> 3-Methylbenzaldehyde + NADH + H+ (R05347, EC 1.1.1.90). Catalysed by aryl-alcohol dehydrogenase: JWS14_00690, JWS14_14095, JWS14_14575, JWS14_26945, JWS14_40050.
- L-Galactose <=> L-Galactono-1,4-lactone. L-Galactose + NAD+ <=> L-Galactono-1,4-lactone + NADH + H+ (R07675, EC 1.1.1.122). Catalysed by D-threo-aldose 1-dehydrogenase: JWS14_12545, JWS14_19525.
- Oxaloacetate <=> L-Aspartate. L-Aspartate + 2-Oxoglutarate <=> Oxaloacetate + L-Glutamate (R00355, EC 2.6.1.1). Catalysed by aspartate aminotransferase: JWS14_16570.
- Pyruvate <=> L-Alanine. L-Alanine + 2-Oxoglutarate <=> Pyruvate + L-Glutamate (R00258, EC 2.6.1.2). Catalysed by alanine-synthesizing transaminase: JWS14_29960.
- Biphenyl-2,3-diol <=> 2-Hydroxy-6-oxo-6-phenylhexa-2,4-dienoate. Biphenyl-2,3-diol + Oxygen <=> 2-Hydroxy-6-oxo-6-phenylhexa-2,4-dienoate (R03462, EC 1.13.11.39). Catalysed by biphenyl-2,3-diol 1,2-dioxygenase: JWS14_43435.
- 2,3-Dihydroxy-4'-chlorobiphenyl <=> 2-Hydroxy-6-oxo-6-(4'-chlorophenyl)-hexa-2,4-dienoate. 2,3-Dihydroxy-4'-chlorobiphenyl + Oxygen <=> 2-Hydroxy-6-oxo-6-(4'-chlorophenyl)-hexa-2,4-dienoate (R05245, EC 1.13.11.39). Catalysed by biphenyl-2,3-diol 1,2-dioxygenase: JWS14_43435.
- 5,10-Methylenetetrahydromethanopterin <=> 5-Methyl-5,6,7,8-tetrahydromethanopterin. 5,10-Methylenetetrahydromethanopterin + Reduced coenzyme F420 <=> 5-Methyl-5,6,7,8-tetrahydromethanopterin + Coenzyme F420 (R04464, EC 1.5.98.2). Catalysed by 5,10-methylenetetrahydromethanopterin reductase: JWS14_25785, JWS14_43070, JWS14_45920.
- (6Z,9Z,12Z,15Z,18Z,21Z)-Tetracosahexaenoyl-CoA => (2E,6Z,9Z,12Z,15Z,18Z,21Z)-Tetracosaheptaenoyl-CoA. (6Z,9Z,12Z,15Z,18Z,21Z)-Tetracosahexaenoyl-CoA + Oxygen <=> (2E,6Z,9Z,12Z,15Z,18Z,21Z)-Tetracosaheptaenoyl-CoA + Hydrogen peroxide (R07934, EC 1.3.3.6). Catalysed by acyl-CoA oxidase: JWS14_10450.
- (6Z,9Z,12Z,15Z,18Z)-Tetracosapentaenoyl-CoA => (2E,6Z,9Z,12Z,15Z,18Z)-Tetracosahexaenoyl-CoA. (6Z,9Z,12Z,15Z,18Z)-Tetracosapentaenoyl-CoA + Oxygen <=> (2E,6Z,9Z,12Z,15Z,18Z)-Tetracosahexaenoyl-CoA + Hydrogen peroxide (R07950, EC 1.3.3.6). Catalysed by acyl-CoA oxidase: JWS14_10450.
- Anthraniloyl-CoA <=> 2-Methylquinolin-4-ol. Anthraniloyl-CoA + 2 Malonyl-CoA <=> 2-Methylquinolin-4-ol + 3 CO2 + 3 CoA (R12049, EC 2.3.1.-). Catalysed by acyl carrier protein: JWS14_06225.
- Indoleglycerol phosphate <=> Indole. Indoleglycerol phosphate <=> Indole + D-Glyceraldehyde 3-phosphate (R02340, EC 4.2.1.20). Catalysed by tryptophan synthase alpha chain: JWS14_05265; tryptophan synthase beta chain: trpB; tryptophan synthase beta chain: JWS14_24410.
- Acetate <=> Acetyl-CoA. ATP + Acetate + CoA <=> AMP + Diphosphate + Acetyl-CoA (R00235, EC 6.2.1.1). Catalysed by acetyl-CoA synthetase: JWS14_08285, JWS14_14520, JWS14_16195, acs (JWS14_23460), JWS14_25760, acs (JWS14_29385), JWS14_35710.
- L-Gulonate <=> L-Gulono-1,4-lactone. L-Gulono-1,4-lactone + H2O <=> L-Gulonate (R02933, EC 3.1.1.17). Catalysed by gluconolactonase: JWS14_42085.
- 5,10-Methylenetetrahydrofolate <=> 5-Methyltetrahydrofolate. 5-Methyltetrahydrofolate + NAD+ <=> 5,10-Methylenetetrahydrofolate + NADH + H+ (R07168, EC 1.5.1.54). Catalysed by methylenetetrahydrofolate reductase (NADH): metF (JWS14_05740).
- 2-Oxo-3-hydroxy-4-phosphobutanoate <=> O-Phospho-4-hydroxy-L-threonine. O-Phospho-4-hydroxy-L-threonine + 2-Oxoglutarate <=> 2-Oxo-3-hydroxy-4-phosphobutanoate + L-Glutamate (R05085, EC 2.6.1.52). Catalysed by phosphoserine aminotransferase: JWS14_27530.
- Pyridoxine phosphate <=> Pyridoxal phosphate. Pyridoxine phosphate + Oxygen <=> Hydrogen peroxide + Pyridoxal phosphate (R00278, EC 1.4.3.5). Catalysed by pyridoxamine 5'-phosphate oxidase: pdxH (JWS14_27540), JWS14_31125.
- L-4-Hydroxyphenylglycine + L-Arginine + L-Serine <=> Nocardicin G. 5 ATP + 3 L-4-Hydroxyphenylglycine + L-Arginine + L-Serine + H2O <=> 5 AMP + 5 Diphosphate + Nocardicin G + L-4-Hydroxyphenylglycyl-L-arginine (R10880). Catalysed by MbtH protein: JWS14_04120, JWS14_26105.
- Nicotine <=> (S)-6-Hydroxynicotine. Nicotine + Acceptor + H2O <=> (S)-6-Hydroxynicotine + Reduced acceptor (R02860, EC 1.5.99.4). Catalysed by nicotine dehydrogenase subunit A: JWS14_44780.
- (R)-Nicotine <=> (R)-6-Hydroxynicotine. (R)-Nicotine + Acceptor + H2O <=> (R)-6-Hydroxynicotine + Reduced acceptor (R07946, EC 1.5.99.4). Catalysed by nicotine dehydrogenase subunit A: JWS14_44780.
- 5-Aminopentanal <=> 5-Aminopentanoate. 5-Aminopentanal + NAD+ + H2O <=> 5-Aminopentanoate + NADH + H+ (R12215, EC 1.2.1.19). Catalysed by aminobutyraldehyde dehydrogenase: JWS14_04090, JWS14_14705, JWS14_18020, JWS14_38410.
- Thiamin monophosphate <=> Thiamine. Thiamin monophosphate + H2O <=> Thiamine + Orthophosphate (R02135, EC 3.1.3.100). Catalysed by ribosome biogenesis GTPase / thiamine phosphate phosphatase: rsgA (JWS14_22445), rsgA (JWS14_34450).
- 2-trans,6-trans-Farnesal <=> Farnesoic acid. 2-trans,6-trans-Farnesal + NAD+ + H2O <=> Farnesoic acid + NADH + H+ (R08146, EC 1.2.1.3). Catalysed by aldehyde dehydrogenase (NAD+): JWS14_00300, JWS14_03985, JWS14_08980, JWS14_10805, JWS14_14580, JWS14_16015, JWS14_16080, JWS14_16220, JWS14_16645, JWS14_20740, JWS14_25025, JWS14_25710, JWS14_25755, JWS14_28405, JWS14_38960, JWS14_41485, JWS14_41660, JWS14_42060, JWS14_44075, JWS14_44210, JWS14_44425.
- 3-Ureidopropionate <=> beta-Alanine. 3-Ureidopropionate + H2O <=> beta-Alanine + CO2 + Ammonia (R00905, EC 3.5.1.6). Catalysed by beta-ureidopropionase / N-carbamoyl-L-amino-acid hydrolase: JWS14_14830, JWS14_42760.
- (R)-3-Ureidoisobutyrate <=> (R)-3-Amino-2-methylpropanoate. (R)-3-Ureidoisobutyrate + H2O <=> (R)-3-Amino-2-methylpropanoate + CO2 + Ammonia (R04666, EC 3.5.1.6). Catalysed by beta-ureidopropionase / N-carbamoyl-L-amino-acid hydrolase: JWS14_14830, JWS14_42760.
- Maleic acid <=> Fumarate (R01087, EC 5.2.1.1). Catalysed by maleate isomerase: JWS14_19420, JWS14_24965.
- L-Threonine <=> 2-Oxobutanoate. L-Threonine <=> 2-Oxobutanoate + Ammonia (R00996, EC 4.3.1.19). Catalysed by threonine dehydratase: ilvA, JWS14_09960, JWS14_31960, JWS14_39970.
- S-Adenosyl-L-homocysteine <=> S-Ribosyl-L-homocysteine. S-Adenosyl-L-homocysteine + H2O <=> S-Ribosyl-L-homocysteine + Adenine (R00194, EC 3.2.2.9). Catalysed by adenosylhomocysteine nucleosidase: JWS14_34915.
- L-Cystathionine <=> L-Cysteine. L-Cystathionine + H2O <=> L-Cysteine + Ammonia + 2-Oxobutanoate (R01001, EC 4.4.1.1). Catalysed by cystathionine gamma-lyase: JWS14_35275.
- (2R)-O-Phospho-3-sulfolactate <=> (2R)-3-Sulfolactate. (2R)-O-Phospho-3-sulfolactate + H2O <=> (2R)-3-Sulfolactate + Orthophosphate (R05789, EC 3.1.3.71). Catalysed by 2-phosphosulfolactate phosphatase: JWS14_36145.
- (2R)-3-Sulfolactate <=> 3-Sulfopyruvate. (2R)-3-Sulfolactate + NAD+ <=> 3-Sulfopyruvate + NADH + H+ (R07136, EC 1.1.1.37). Catalysed by malate dehydrogenase: JWS14_33970.
- Sedoheptulose 7-phosphate <=> D-glycero-beta-D-manno-Heptose 7-phosphate (R05645, EC 5.3.1.28). Catalysed by D-sedoheptulose 7-phosphate isomerase: JWS14_25490.
- Propanoyl-CoA <=> Propenoyl-CoA. Electron-transferring flavoprotein + Propanoyl-CoA <=> Reduced electron-transferring flavoprotein + Propenoyl-CoA (R04432, EC 1.3.8.1). Catalysed by butyryl-CoA dehydrogenase: JWS14_17150, JWS14_24625, JWS14_46505, JWS14_47425.
- Propanoyl-CoA <=> Propenoyl-CoA. Propanoyl-CoA + Oxygen <=> Propenoyl-CoA + Hydrogen peroxide (R12356, EC 1.3.3.6). Catalysed by acyl-CoA oxidase: JWS14_10450.
- 3-Oxopropanoate <=> Acetyl-CoA. 3-Oxopropanoate + CoA + NAD+ <=> Acetyl-CoA + CO2 + NADH + H+ (R00705, EC 1.2.1.18, 1.2.1.27). Catalysed by malonate-semialdehyde dehydrogenase (acetylating) / methylmalonate-semialdehyde dehydrogenase: JWS14_06980, JWS14_07905, JWS14_13680, JWS14_24145, JWS14_24530, JWS14_38925, JWS14_38965, JWS14_45070, JWS14_47240.
- 3-Oxopropanoate <=> Acetyl-CoA. 3-Oxopropanoate + CoA + NADP+ <=> Acetyl-CoA + CO2 + NADPH + H+ (R00706, EC 1.2.1.18). Catalysed by malonate-semialdehyde dehydrogenase (acetylating) / methylmalonate-semialdehyde dehydrogenase: JWS14_06980, JWS14_07905, JWS14_13680, JWS14_24145, JWS14_24530, JWS14_38925, JWS14_38965, JWS14_45070, JWS14_47240.
- O-Phospho-L-homoserine <=> L-Threonine. O-Phospho-L-homoserine + H2O <=> L-Threonine + Orthophosphate (R01466, EC 4.2.3.1). Catalysed by threonine synthase: JWS14_07660.
- Reduced FMN <=> FMN. Reduced FMN + NAD+ <=> FMN + NADH + H+ (R05705, EC 1.5.1.36). Catalysed by flavin reductase (NADH): JWS14_14995.
- p-Cumate <=> cis-2,3-Dihydroxy-2,3-dihydro-p-cumate. p-Cumate + Oxygen + NADH + H+ <=> cis-2,3-Dihydroxy-2,3-dihydro-p-cumate + NAD+ (R05247, EC 1.14.12.25). Catalysed by p-cumate 2,3-dioxygenase subunit alpha: JWS14_14210; p-cumate 2,3-dioxygenase subunit beta: JWS14_14215.
- cis-2,3-Dihydroxy-2,3-dihydro-p-cumate <=> 2,3-Dihydroxy-p-cumate. cis-2,3-Dihydroxy-2,3-dihydro-p-cumate + NAD+ <=> 2,3-Dihydroxy-p-cumate + NADH + H+ (R05240, EC 1.3.1.58). Catalysed by 2,3-dihydroxy-2,3-dihydro-p-cumate dehydrogenase: JWS14_14225.
- Uracil <=> (Z)-3-Ureidoacrylate peracid. Uracil + Reduced FMN + Oxygen <=> (Z)-3-Ureidoacrylate peracid + FMN (R09936, EC 1.14.99.46). Catalysed by pyrimidine oxygenase: JWS14_38955; flavin reductase: JWS14_09040.
- 3-Aminopropanal <=> beta-Alanine. 3-Aminopropanal + NAD+ + H2O <=> beta-Alanine + NADH + H+ (R00904, EC 1.2.1.3, 1.2.1.5). Catalysed by aldehyde dehydrogenase (NAD+): JWS14_00300, JWS14_03985, JWS14_08980, JWS14_10805, JWS14_14580, JWS14_16015, JWS14_16080, JWS14_16220, JWS14_16645, JWS14_20740, JWS14_25025, JWS14_25710, JWS14_25755, JWS14_28405, JWS14_38960, JWS14_41485, JWS14_41660, JWS14_42060, JWS14_44075, JWS14_44210, JWS14_44425; aldehyde dehydrogenase (NAD(P)+): JWS14_08805.
- 8-Amino-7-(carboxyamino)nonanoate <=> Dethiobiotin. 8-Amino-7-(carboxyamino)nonanoate + ATP <=> Dethiobiotin + ADP + Orthophosphate (R12934, EC 6.3.3.3). Catalysed by dethiobiotin synthetase: bioD.
- D-Glucose 1-phosphate <=> CDP-glucose. CTP + D-Glucose 1-phosphate <=> Diphosphate + CDP-glucose (R00956, EC 2.7.7.33). Catalysed by glucose-1-phosphate cytidylyltransferase: JWS14_31445.
- UDP-N-acetyl-2-amino-2-deoxy-D-glucuronate <=> UDP-2-acetamido-2-deoxy-alpha-D-ribo-hex-3-uluronate. UDP-N-acetyl-2-amino-2-deoxy-D-glucuronate + NAD+ <=> UDP-2-acetamido-2-deoxy-alpha-D-ribo-hex-3-uluronate + NADH + H+ (R10140, EC 1.1.1.335). Catalysed by UDP-N-acetyl-2-amino-2-deoxyglucuronate dehydrogenase: JWS14_09505.
- 1D-myo-Inositol 3-phosphate <=> myo-Inositol. 1D-myo-Inositol 3-phosphate + H2O <=> myo-Inositol + Orthophosphate (R01187, EC 3.1.3.25). Catalysed by myo-inositol-1(or 4)-monophosphatase: JWS14_05320, JWS14_36795.
